One subsystem of lane122s000606_bin.2.s (franciscozorrilla/soil_auxo), a genome-scale metabolic model of an organism or community that the file does not name: 9 reactions and 11 genes.
The model file names no subsystems; reactions are grouped by the subsystem or pathway that their identifiers have in BiGG, VMH, KEGG or MetaCyc, so a group may be only a fragment of its pathway.

- Acetate + ATP ⇌ Acetyl phosphate + ADP in the cytosol. Acetate kinase (EC 2.7.2.1, 2.7.2.15), encoded by NODE_114_length_6489_cov_1_363537_2. Rhea 11352, 11353; KEGG R00315; MetaNetX MNXR95269.
- Acetyl-CoA + Phosphate ⇌ Acetyl phosphate + CoA in the cytosol. Phosphotransacetylase (EC 2.3.1.8), encoded by NODE_114_length_6489_cov_1_363537_1 or NODE_20_length_11451_cov_1_876033_9. Rhea 19521, 19522; KEGG R00230; MetaNetX MNXR103319.
- Acetate + ATP + CoA → Acetyl-CoA + AMP + Diphosphate in the cytosol. Acetyl-CoA synthetase (EC 6.2.1.1), encoded by NODE_128_length_6273_cov_1_425597_3 or NODE_46_length_9045_cov_1_705843_10. Rhea 23176, 23177; KEGG R00235; MetaNetX MNXR95413.
- Acetaldehyde + CoA + NAD+ ⇌ Acetyl-CoA + H+ + NADH in the cytosol. Acetaldehyde dehydrogenase (acetylating) (EC 1.2.1.10), encoded by NODE_20_length_11451_cov_1_876033_2. Rhea 23288, 23289; KEGG R00228; MetaNetX MNXR95210.
- Ethanol + NAD+ ⇌ Acetaldehyde + H+ + NADH in the cytosol. Alcohol dehydrogenase (ethanol) (EC 1.1.1.1, 1.1.1.71), encoded by NODE_20_length_11451_cov_1_876033_2 or NODE_328_length_3813_cov_1_679872_2 or NODE_384_length_3421_cov_2_029904_2. Rhea 25290, 25291; KEGG R00754; MetaNetX MNXR95725.
- Acetol cytosol + H+ + NADPH → (S)-Propane-1,2-diol + NADP+ in the cytosol. Aldose reductase (acetol), no gene assigned. MetaNetX MNXR95789.
- D-Lactate + NAD+ ⇌ H+ + NADH + Pyruvate in the cytosol. D-lactate dehydrogenase (EC 1.1.1.28), encoded by NODE_1257_length_1003_cov_1_791577_1. Rhea 16369, 16370; KEGG R00704; MetaNetX MNXR101037.
- CoA + Pyruvate → Acetyl-CoA + Formate in the cytosol. Pyruvate formate lyase (EC 2.3.1.54), encoded by NODE_825_length_1873_cov_1_593541_1. Rhea 11844, 11845; KEGG R00212; MetaNetX MNXR102514.
- ATP [cytosol] + H2O [cytosol] + Sodium [cytosol] → ADP [cytosol] + H+ [cytosol] + Sodium [extracellular space] + Phosphate [cytosol]. Sodium transport out via ABC system (EC 3.6.3.15, 3.6.3.7), encoded by NODE_365_length_3534_cov_1_615852_2. Rhea 14633, 14634; MetaNetX MNXR101802.

Genes: NODE_20_length_11451_cov_1_876033_2, NODE_114_length_6489_cov_1_363537_2, NODE_128_length_6273_cov_1_425597_3, NODE_46_length_9045_cov_1_705843_10, NODE_328_length_3813_cov_1_679872_2, NODE_384_length_3421_cov_2_029904_2, NODE_1257_length_1003_cov_1_791577_1, NODE_365_length_3534_cov_1_615852_2, NODE_825_length_1873_cov_1_593541_1, NODE_114_length_6489_cov_1_363537_1, NODE_20_length_11451_cov_1_876033_9

Subsystem: Pyruvate metabolism